L-glutamate degradation V (via hydroxyglutarate) in an organism or community that the file does not name
Subsystem of GCA_042849935.1 (dienerlab/2026_strain_course), a genome-scale metabolic model of an organism or community that the file does not name. It holds 5 reactions and 17 genes.

reaction | equation | compartment | EC | gene rule | PMID
rxn00182_c0: L-Glutamate:NAD+ oxidoreductase (deaminating) | H2O + NAD + L-Glutamate <=> H+ + NADH + 2-Oxoglutarate + NH3 | cytosol | 1.4.1.3 | BAABZL010000001_1_5790 | -
rxn02169_c0: Glutaconyl-1-CoA carboxy-lyase | Glutaconyl-1-CoA => CO2 + Crotonyl-CoA | cytosol | 1.3.8.6 | BAABZL010000001_1_3465 or BAABZL010000001_1_896 or BAABZL010000001_1_3655 or BAABZL010000001_1_4392 or BAABZL010000001_1_4395 or BAABZL010000001_1_557 | -
rxn90001_c0: Butyryl-CoA dehydrogenase (Etf complex) | 2 NADH + Crotonyl-CoA + 2 Oxidizedferredoxin => 2 NAD + Butyryl-CoA + 2 Reducedferredoxin | cytosol | 1.3.1.109 | BAABZL010000001_1_3646 or BAABZL010000001_1_3647 or BAABZL010000001_1_4185 or BAABZL010000001_1_4393 or BAABZL010000001_1_4394 or BAABZL010000001_1_558 or BAABZL010000001_1_559 | -
rxn00875_c0: Butanoyl-CoA:acetate CoA-transferase | Acetate + Butyryl-CoA <=> Acetyl-CoA + Butyrate | cytosol | 2.8.3.8 | BAABZL010000001_1_4039 | -
rxn02768_c0: rxn02768 | H2O + Glutaconyl-1-CoA <=> 2-Hydroxyglutaryl-CoA | cytosol | 4.2.1.167 | BAABZL010000001_1_552 and BAABZL010000001_1_553 | -